AGORA2 Lachnoclostridium nov ERR2221158: Inositol phosphate metabolism
Organism: Lachnoclostridium nov ERR2221158
4 reactions and 7 genes.
Reactions are grouped by the subsystem they have in other AGORA2 strains.

1. 5-deoxy-glucuronate isomerase (EC 5.3.1.-), EC 5.3.1.30
   5-Deoxy glucuronic acid ⇌ 2-deoxy-5-keto-D-gluconic acid  (cytoplasm)
   Genes: ERR2221158.contigs.RAST.CDS.2623
   MetaNetX MNXR18179

2. 2-Deoxy-5-Keto-D-gluconate kinase, EC 2.7.1.92
   ATP + 2-deoxy-5-keto-D-gluconic acid → ADP + 6-phosphonato-5-dehydro-2-deoxy-D-gluconate(3-) + H+  (cytoplasm)
   Genes: ERR2221158.contigs.RAST.CDS.2623 and (ERR2221158.contigs.RAST.CDS.2686 or ERR2221158.contigs.RAST.CDS.2455)
   MetaNetX MNXR8291

3. inositol 2 dehydrogenase, EC 1.1.1.18
   myo-inositol + NAD+ → 2-Inosose + H+ + NADH  (cytoplasm)
   Genes: ERR2221158.contigs.RAST.CDS.3217 or ERR2221158.contigs.RAST.CDS.1477
   MetaNetX MNXR3109

4. Myo-inositol-1-phosphate isomerase, EC 5.5.1.4
   1D-myo-inositol 1-phosphate(2-) ⇌ D-Glucose 6-phosphate  (cytoplasm)
   Genes: ERR2221158.contigs.RAST.CDS.3205 or ERR2221158.contigs.RAST.CDS.220
   MetaNetX MNXR69445